Lactobacillus rhamnosus strain 526_LRHA (Tjmoutinho/Lactobacillus): Sphingolipid metabolism
Organism: Lacticaseibacillus rhamnosus
4 reactions and 3 genes.
The model file names no subsystems; reactions are grouped by the subsystem or pathway that their identifiers have in BiGG, VMH, KEGG or MetaCyc, so a group may be only a fragment of its pathway.

reaction | equation | compartment | EC | gene rule | PMID
beta-D-Galactosyl-1,4-beta-D-glucosylceramide galactohydrolase | H2O + LacCer ⇌ Galactose + Glucocerebroside | cytosol | 3.2.1.23 | 47715__SBML_DOThSBML_DOT__peg_._1234 | -
beta-D-Galactosyl-1,4-beta-D-glucosylceramide galactohydrolase | H2O + LacCer ⇌ beta D-Galactose + Glucocerebroside | cytosol | 3.2.1.23 | 47715__SBML_DOThSBML_DOT__peg_._1234 | -
Sphingomyelin cholinephosphohydrolase | H2O + Sphingomyelin ⇌ H+ + Ceramide + Phosphocholine | cytosol | 3.1.4.12 | 47715__SBML_DOThSBML_DOT__peg_._2354 | -
Acylneuraminyl hydrolase | Neu5Ac + Cerebroside ⇌ H2O + GM4 | cytosol | 3.2.1.18 | 47715__SBML_DOThSBML_DOT__peg_._2007 | -

Genes: 47715__SBML_DOThSBML_DOT__peg_._1234, 47715__SBML_DOThSBML_DOT__peg_._2354, 47715__SBML_DOThSBML_DOT__peg_._2007